m9-EX_glc_e:7.44-controlContext_Model (extrevaro/e-merlin): Exchange and demand reactions
Organism: Pseudomonas putida KT2440
26 reactions.

Boundary reactions, extracellular space, leaves the system: 2-Dehydro-D-gluconate; Formaldehyde; Glycolate C2H3O3; Methanol; Acetate.

Boundary reactions, extracellular space, both ways: Calcium; Cob(I)alamin; Chloride; CO2; Co2+; Copper; Fe2+; D-Glucose; H2O; H+; Potassium; Magnesium; Manganese; Molybdate; Sodium; Ammonium; Nickel; Phosphate; Sulfate; Zinc.

Boundary reactions, extracellular space, enters the system: O2.